Pathway: Microbial metabolism in diverse environments - Agathobaculum sp. NTUH-O15-33
KEGG pathway agat01120
Organism: Agathobaculum sp. NTUH-O15-33 (Prokaryotes > Bacteria > Clostridia > Agathobaculum)
Genes are placed on KEGG's reference pathway by orthology. The organism may not use every step.
Class: Pathway map

Pentose phosphate pathway, oxidative phase, glucose-6P => ribulose-5P (module M00006, complete in this genome)
1. beta-D-Glucose 6-phosphate <=> D-Glucono-1,5-lactone 6-phosphate. beta-D-Glucose 6-phosphate + NADP+ <=> D-Glucono-1,5-lactone 6-phosphate + NADPH + H+ (R02736, EC 1.1.1.363, 1.1.1.49). Catalysed by glucose-6-phosphate 1-dehydrogenase: zwf (RWV98_00305). Alternatively: beta-D-Glucose 6-phosphate + NAD+ <=> D-Glucono-1,5-lactone 6-phosphate + NADH + H+ (R10907, EC 1.1.1.363). Catalysed by glucose-6-phosphate 1-dehydrogenase: zwf.
2. D-Glucono-1,5-lactone 6-phosphate <=> 6-Phospho-D-gluconate. D-Glucono-1,5-lactone 6-phosphate + H2O <=> 6-Phospho-D-gluconate (R02035, EC 3.1.1.31). Catalysed by 6-phosphogluconolactonase: RWV98_00315.
3. 6-Phospho-D-gluconate <=> D-Ribulose 5-phosphate. 6-Phospho-D-gluconate + NADP+ <=> D-Ribulose 5-phosphate + CO2 + NADPH + H+ (R01528, EC 1.1.1.44). Catalysed by 6-phosphogluconate dehydrogenase: gndA (RWV98_00310). Alternatively: 6-Phospho-D-gluconate + NAD+ <=> D-Ribulose 5-phosphate + CO2 + NADH + H+ (R10221, EC 1.1.1.343). Catalysed by 6-phosphogluconate dehydrogenase: gndA.

Phosphate acetyltransferase-acetate kinase pathway, acetyl-CoA => acetate (module M00579, complete in this genome)
1. Acetyl-CoA <=> Acetyl phosphate. Acetyl-CoA + Orthophosphate <=> CoA + Acetyl phosphate (R00230, EC 2.3.1.8). Catalysed by phosphate acetyltransferase: pta (RWV98_08840).
2. Acetyl phosphate <=> Acetate. ATP + Acetate <=> ADP + Acetyl phosphate (R00315, EC 2.7.2.1). Catalysed by acetate kinase: RWV98_02050.

Pentose phosphate pathway (Pentose phosphate cycle) (module M00004, partly present)
1. beta-D-Glucose 6-phosphate <=> D-Glucono-1,5-lactone 6-phosphate. Reaction R02736 (zwf), as in step 1 of module M00006. Alternatively: Reaction R10907 (zwf), as in step 1 of module M00006.
2. D-Glucono-1,5-lactone 6-phosphate <=> 6-Phospho-D-gluconate. Reaction R02035 (RWV98_00315), as in step 2 of module M00006.
3. 6-Phospho-D-gluconate <=> D-Ribulose 5-phosphate. Reaction R01528 (gndA), as in step 3 of module M00006. Alternatively: Reaction R10221 (gndA), as in step 3 of module M00006.
4. D-Ribulose 5-phosphate <=> D-Xylulose 5-phosphate (R01529, EC 5.1.3.1). Catalysed by ribulose-phosphate 3-epimerase: rpe (RWV98_09145), RWV98_11670.
5. From the product of step 3: D-Ribulose 5-phosphate <=> D-Ribose 5-phosphate. D-Ribose 5-phosphate <=> D-Ribulose 5-phosphate (R01056, EC 5.3.1.6). Catalysed by ribose 5-phosphate isomerase A: rpiA (RWV98_01950); ribose 5-phosphate isomerase B: rpiB (RWV98_13045).
6. D-Ribose 5-phosphate + D-Xylulose 5-phosphate <=> Sedoheptulose 7-phosphate + D-Glyceraldehyde 3-phosphate. Sedoheptulose 7-phosphate + D-Glyceraldehyde 3-phosphate <=> D-Ribose 5-phosphate + D-Xylulose 5-phosphate (R01641, EC 2.2.1.1). Catalysed by transketolase: RWV98_04240, RWV98_04245, RWV98_05445, RWV98_05450, RWV98_08555, RWV98_08560, RWV98_10380, RWV98_10385, RWV98_10480, RWV98_10485, RWV98_11350, RWV98_11355, RWV98_11715, RWV98_11720, RWV98_12625, RWV98_12630.
7. Sedoheptulose 7-phosphate + D-Glyceraldehyde 3-phosphate <=> D-Erythrose 4-phosphate + D-Fructose 6-phosphate. Reaction R08575. No gene is listed for this step.
8. D-Erythrose 4-phosphate + D-Xylulose 5-phosphate <=> D-Fructose 6-phosphate + D-Glyceraldehyde 3-phosphate. D-Fructose 6-phosphate + D-Glyceraldehyde 3-phosphate <=> D-Erythrose 4-phosphate + D-Xylulose 5-phosphate (R01067, EC 2.2.1.1). Catalysed by transketolase: RWV98_04240, RWV98_04245, RWV98_05445, RWV98_05450, RWV98_08555, RWV98_08560, RWV98_10380, RWV98_10385, RWV98_10480, RWV98_10485, RWV98_11350, RWV98_11355, RWV98_11715, RWV98_11720, RWV98_12625, RWV98_12630.
9. D-Fructose 6-phosphate <=> alpha-D-Glucose 6-phosphate. alpha-D-Glucose 6-phosphate <=> D-Fructose 6-phosphate (R13199, EC 5.3.1.9). Catalysed by glucose-6-phosphate isomerase: RWV98_11015.
10. alpha-D-Glucose 6-phosphate <=> beta-D-Glucose 6-phosphate (R02739, EC 5.3.1.9). Catalysed by glucose-6-phosphate isomerase: RWV98_11015.

Reductive pentose phosphate cycle (Calvin cycle) (module M00165, partly present)
1. CO2 + D-Ribulose 1,5-bisphosphate <=> 3-Phospho-D-glycerate. Reaction R00024. No gene is listed for this step.
2. 3-Phospho-D-glycerate <=> 3-Phospho-D-glyceroyl phosphate. ATP + 3-Phospho-D-glycerate <=> ADP + 3-Phospho-D-glyceroyl phosphate (R01512, EC 2.7.2.3). Catalysed by phosphoglycerate kinase: RWV98_03515.
3. 3-Phospho-D-glyceroyl phosphate <=> D-Glyceraldehyde 3-phosphate. D-Glyceraldehyde 3-phosphate + Orthophosphate + NAD+ <=> 3-Phospho-D-glyceroyl phosphate + NADH + H+ (R01061, EC 1.2.1.12). Catalysed by glyceraldehyde 3-phosphate dehydrogenase (phosphorylating): gap (RWV98_18580).
4. D-Glyceraldehyde 3-phosphate <=> Glycerone phosphate (R01015, EC 5.3.1.1). Catalysed by triosephosphate isomerase (TIM): tpiA (RWV98_03520).
5. D-Glyceraldehyde 3-phosphate + Glycerone phosphate <=> D-Fructose 1,6-bisphosphate. D-Fructose 1,6-bisphosphate <=> Glycerone phosphate + D-Glyceraldehyde 3-phosphate (R01068, EC 4.1.2.13). Catalysed by fructose-bisphosphate aldolase, class II: RWV98_11445, RWV98_12585, fba (RWV98_12865).
6. D-Fructose 1,6-bisphosphate <=> D-Fructose 6-phosphate. D-Fructose 1,6-bisphosphate + H2O <=> D-Fructose 6-phosphate + Orthophosphate (R00762, EC 3.1.3.11). Catalysed by fructose-1,6-bisphosphatase III: RWV98_04575.
7. D-Fructose 6-phosphate + D-Glyceraldehyde 3-phosphate <=> D-Erythrose 4-phosphate + D-Xylulose 5-phosphate. Reaction R01067 (RWV98_04240, RWV98_04245, RWV98_05445, RWV98_05450, RWV98_08555, RWV98_08560, RWV98_10380, RWV98_10385, RWV98_10480, RWV98_10485, RWV98_11350, RWV98_11355, RWV98_11715, RWV98_11720, RWV98_12625, RWV98_12630), as in step 8 of module M00004.
8. D-Erythrose 4-phosphate + Glycerone phosphate <=> Sedoheptulose 1,7-bisphosphate. Sedoheptulose 1,7-bisphosphate <=> Glycerone phosphate + D-Erythrose 4-phosphate (R01829, EC 4.1.2.13). Catalysed by fructose-bisphosphate aldolase, class II: RWV98_11445, RWV98_12585, fba.
9. From the product of step 7: D-Erythrose 4-phosphate + D-Fructose 6-phosphate <=> Sedoheptulose 7-phosphate + D-Glyceraldehyde 3-phosphate. Reaction R08575. No gene is listed for this step.
10. From the product of step 8: Sedoheptulose 1,7-bisphosphate <=> Sedoheptulose 7-phosphate. Reaction R01845. No gene is listed for this step.
11. Sedoheptulose 7-phosphate + D-Glyceraldehyde 3-phosphate <=> D-Ribose 5-phosphate + D-Xylulose 5-phosphate. Reaction R01641 (RWV98_04240, RWV98_04245, RWV98_05445, RWV98_05450, RWV98_08555, RWV98_08560, RWV98_10380, RWV98_10385, RWV98_10480, RWV98_10485, RWV98_11350, RWV98_11355, RWV98_11715, RWV98_11720, RWV98_12625, RWV98_12630), as in step 6 of module M00004.
12. D-Ribose 5-phosphate <=> D-Ribulose 5-phosphate. Reaction R01056 (rpiA, rpiB), as in step 5 of module M00004.
13. From the product of step 11: D-Xylulose 5-phosphate <=> D-Ribulose 5-phosphate. Reaction R01529 (rpe, RWV98_11670), as in step 4 of module M00004.
14. D-Ribulose 5-phosphate <=> D-Ribulose 1,5-bisphosphate. Reaction R01523. No gene is listed for this step.

Further reactions
Acetyl-CoA <=> Malonyl-CoA. ATP + Acetyl-CoA + HCO3- <=> ADP + Orthophosphate + Malonyl-CoA (R00742, EC 6.4.1.2). Catalysed by acetyl-CoA carboxylase, biotin carboxylase subunit: accC (RWV98_03805); acetyl-CoA carboxylase carboxyl transferase subunit alpha: accA (RWV98_03815); acetyl-CoA carboxylase carboxyl transferase subunit beta: accD (RWV98_03810); acetyl-CoA carboxylase biotin carboxyl carrier protein: accB (RWV98_03795).
Fumarate <=> (S)-Malate. (S)-Malate <=> Fumarate + H2O (R01082, EC 4.2.1.2). Catalysed by fumarate hydratase subunit beta: RWV98_13215.
4-Hydroxybutyryl-CoA <=> Crotonoyl-CoA. 4-Hydroxybutyryl-CoA <=> Crotonoyl-CoA + H2O (R10782, EC 4.2.1.120). Catalysed by 4-hydroxybutyryl-CoA dehydratase / vinylacetyl-CoA-Delta-isomerase: RWV98_04230, RWV98_06155, RWV98_10260.
Acetoacetyl-CoA <=> Acetyl-CoA. 2 Acetyl-CoA <=> CoA + Acetoacetyl-CoA (R00238, EC 2.3.1.9). Catalysed by acetyl-CoA C-acetyltransferase: RWV98_06140.
2-Hydroxymuconate <=> gamma-Oxalocrotonate (R03966, EC 5.3.2.6). Catalysed by 4-oxalocrotonate tautomerase: RWV98_06040.
2-Hydroxy-5-methyl-cis,cis-muconate <=> 2-Oxo-5-methyl-cis-muconate (R05389, EC 5.3.2.6). Catalysed by 4-oxalocrotonate tautomerase: RWV98_06040.
Acetyl-CoA <=> Pyruvate. 2 Reduced ferredoxin + Acetyl-CoA + CO2 + 2 H+ <=> 2 Oxidized ferredoxin + Pyruvate + CoA (R01196, EC 1.2.7.1). Catalysed by pyruvate-ferredoxin/flavodoxin oxidoreductase: nifJ (RWV98_14015), nifJ (RWV98_17475).
Acetyl-CoA <=> Pyruvate. Pyruvate + CoA + Oxidized flavodoxin <=> Acetyl-CoA + CO2 + Reduced flavodoxin (R10866, EC 1.2.8.1). Catalysed by pyruvate-ferredoxin/flavodoxin oxidoreductase: nifJ.
Pyruvate <=> Oxaloacetate. ATP + Pyruvate + HCO3- <=> ADP + Orthophosphate + Oxaloacetate (R00344, EC 6.4.1.1). Catalysed by pyruvate carboxylase: RWV98_17420.
Isocitrate <=> cis-Aconitate. Isocitrate <=> cis-Aconitate + H2O (R01900, EC 4.2.1.3). Catalysed by aconitate hydratase A / 2-methylisocitrate dehydratase: RWV98_10930.
cis-Aconitate <=> Citrate. Citrate <=> cis-Aconitate + H2O (R01325, EC 4.2.1.3). Catalysed by aconitate hydratase A / 2-methylisocitrate dehydratase: RWV98_10930.
Oxaloacetate + Acetyl-CoA <=> Citrate. Citrate + CoA <=> Acetyl-CoA + H2O + Oxaloacetate (R00351, EC 2.3.3.5). Catalysed by 2-methylcitrate synthase: RWV98_01010, RWV98_08915.
2-Oxoglutarate <=> L-Glutamate. L-Glutamate + NADP+ + H2O <=> 2-Oxoglutarate + Ammonia + NADPH + H+ (R00248, EC 1.4.1.13, 1.4.1.3, 1.4.1.4). Catalysed by glutamate dehydrogenase (NAD(P)+): RWV98_04295, RWV98_15390, RWV98_17010; glutamate dehydrogenase (NADP+): gdhA (RWV98_04120); glutamate synthase (NADPH) small chain: gltA (RWV98_12670).
Glycine <=> L-Serine. 5,10-Methylenetetrahydrofolate + Glycine + H2O <=> Tetrahydrofolate + L-Serine (R00945, EC 2.1.2.1). Catalysed by glycine hydroxymethyltransferase: glyA (RWV98_11020).
Hydroxypyruvate <=> D-Glycerate. D-Glycerate + NAD+ <=> Hydroxypyruvate + NADH + H+ (R01388, EC 1.1.1.29). Catalysed by glycerate dehydrogenase: RWV98_12545.
D-Glycerate <=> 2-Phospho-D-glycerate. D-Glycerate + ATP <=> 2-Phospho-D-glycerate + ADP (R08572, EC 2.7.1.165). Catalysed by glycerate 2-kinase: RWV98_12540.
4-Methylbenzyl alcohol <=> p-Tolualdehyde. 4-Methylbenzyl alcohol + NAD+ <=> p-Tolualdehyde + NADH + H+ (R05282, EC 1.1.1.90). Catalysed by aryl-alcohol dehydrogenase: RWV98_12645.
2-Methylbenzyl alcohol <=> 2-Methylbenzaldehyde. 2-Methylbenzyl alcohol + NAD+ <=> 2-Methylbenzaldehyde + NADH + H+ (R05348, EC 1.1.1.90). Catalysed by aryl-alcohol dehydrogenase: RWV98_12645.
3-Methylbenzyl alcohol <=> 3-Methylbenzaldehyde. 3-Methylbenzyl alcohol + NAD+ <=> 3-Methylbenzaldehyde + NADH + H+ (R05347, EC 1.1.1.90). Catalysed by aryl-alcohol dehydrogenase: RWV98_12645.
(3S)-3-Hydroxyadipyl-CoA <=> 3-Oxoadipyl-CoA. (3S)-3-Hydroxyadipyl-CoA + NAD+ <=> 3-Oxoadipyl-CoA + NADH + H+ (R06941, EC 1.1.1.157). Catalysed by 3-hydroxybutyryl-CoA dehydrogenase: RWV98_04100, RWV98_06130, RWV98_10415.
Formate + Tetrahydrofolate <=> 10-Formyltetrahydrofolate. Tetrahydrofolate + Formate + ATP <=> ADP + Orthophosphate + 10-Formyltetrahydrofolate (R00943, EC 6.3.4.3). Catalysed by formate--tetrahydrofolate ligase: RWV98_14425.
10-Formyltetrahydrofolate <=> 5,10-Methenyltetrahydrofolate. 5,10-Methenyltetrahydrofolate + H2O <=> 10-Formyltetrahydrofolate + H+ (R01655, EC 3.5.4.9). Catalysed by methylenetetrahydrofolate dehydrogenase (NADP+) / methenyltetrahydrofolate cyclohydrolase: folD (RWV98_01935).
5,10-Methenyltetrahydrofolate <=> 5,10-Methylenetetrahydrofolate. 5,10-Methylenetetrahydrofolate + NADP+ <=> 5,10-Methenyltetrahydrofolate + NADPH (R01220, EC 1.5.1.5). Catalysed by methylenetetrahydrofolate dehydrogenase (NADP+) / methenyltetrahydrofolate cyclohydrolase: folD.
5,10-Methylenetetrahydrofolate <=> 5-Methyltetrahydrofolate. 5-Methyltetrahydrofolate + NAD+ <=> 5,10-Methylenetetrahydrofolate + NADH + H+ (R07168, EC 1.5.1.54). Catalysed by methylenetetrahydrofolate reductase (NADH): metF (RWV98_09855).
D-Glyceraldehyde <=> D-Glycerate. D-Glyceraldehyde + H2O + Acceptor <=> D-Glycerate + Reduced acceptor (R10324, EC 1.2.99.8). Catalysed by glyceraldehyde dehydrogenase small subunit: RWV98_04040.
L-Aspartate <=> 4-Phospho-L-aspartate. ATP + L-Aspartate <=> ADP + 4-Phospho-L-aspartate (R00480, EC 2.7.2.4). Catalysed by aspartate kinase: RWV98_13310.
D-Fructose 6-phosphate <=> D-Fructose 1,6-bisphosphate. ATP + D-Fructose 6-phosphate <=> ADP + D-Fructose 1,6-bisphosphate (R00756, EC 2.7.1.11). Catalysed by 6-phosphofructokinase 1: pfkA (RWV98_10730); ATP-dependent phosphofructokinase / diphosphate-dependent phosphofructokinase: RWV98_04325, RWV98_12870, RWV98_18480.
Benzyl alcohol <=> Benzaldehyde. Benzyl alcohol + NAD+ <=> Benzaldehyde + NADH + H+ (R01763, EC 1.1.1.90). Catalysed by aryl-alcohol dehydrogenase: RWV98_12645.
(Z)-But-2-ene-1,2,3-tricarboxylate <=> (2S,3R)-3-Hydroxybutane-1,2,3-tricarboxylate. (2S,3R)-3-Hydroxybutane-1,2,3-tricarboxylate <=> (Z)-But-2-ene-1,2,3-tricarboxylate + H2O (R04425, EC 4.2.1.99). Catalysed by aconitate hydratase A / 2-methylisocitrate dehydratase: RWV98_10930.
Acetaldehyde <=> Acetate. Acetaldehyde + NAD+ + H2O <=> Acetate + NADH + H+ (R00710, EC 1.2.1.3). Catalysed by aldehyde dehydrogenase (NAD+): RWV98_04200.
Glycolate <=> Glyoxylate. Glycolate + NAD+ <=> Glyoxylate + NADH + H+ (R00717, EC 1.1.1.29). Catalysed by glycerate dehydrogenase: RWV98_12545.
Pyruvate <=> Phosphoenolpyruvate. ATP + Pyruvate <=> ADP + Phosphoenolpyruvate (R00200, EC 2.7.1.40). Catalysed by pyruvate kinase: pyk (RWV98_02650).
Phosphonoacetaldehyde <=> Acetaldehyde. Phosphonoacetaldehyde + H2O <=> Acetaldehyde + Orthophosphate (R00747, EC 3.11.1.1). Catalysed by phosphonoacetaldehyde hydrolase: RWV98_08490.
Pyruvate <=> Acetyl-CoA. Pyruvate + CoA + NAD+ <=> Acetyl-CoA + CO2 + NADH + H+ (R00209, EC 1.2.1.104). Catalysed by dihydrolipoyl dehydrogenase: lpdA (RWV98_10340); pyruvate dehydrogenase E2 component (dihydrolipoyllysine-residue acetyltransferase): RWV98_10335.
Pyruvate <=> Acetyl-CoA. Acetyl-CoA + Formate <=> CoA + Pyruvate (R00212, EC 2.3.1.54). Catalysed by formate C-acetyltransferase: pflB (RWV98_18490).
Pyruvate + Succinate semialdehyde <=> 2,4-Dihydroxyhept-2-enedioate. Succinate semialdehyde + Pyruvate <=> 2,4-Dihydroxyhept-2-enedioate (R01647, EC 4.1.2.52). Catalysed by 4-hydroxy-2-oxoheptanedioate aldolase: RWV98_10470, RWV98_16910.
(S)-3-Hydroxybutanoyl-CoA <=> Acetoacetyl-CoA. (S)-3-Hydroxybutanoyl-CoA + NADP+ <=> Acetoacetyl-CoA + NADPH + H+ (R01976, EC 1.1.1.157). Catalysed by 3-hydroxybutyryl-CoA dehydrogenase: RWV98_04100, RWV98_06130, RWV98_10415.
L-Glutamate <=> L-Glutamine. 2 L-Glutamate + NADP+ <=> L-Glutamine + 2-Oxoglutarate + NADPH + H+ (R00114, EC 1.4.1.13). Catalysed by glutamate synthase (NADPH) small chain: gltA.
L-Glutamate <=> 2-Oxoglutarate. L-Glutamate + NAD+ + H2O <=> 2-Oxoglutarate + Ammonia + NADH + H+ (R00243, EC 1.4.1.3). Catalysed by glutamate dehydrogenase (NAD(P)+): RWV98_04295, RWV98_15390, RWV98_17010.
2-Oxoglutarate <=> Succinyl-CoA. 2-Oxoglutarate + CoA + NAD+ <=> Succinyl-CoA + CO2 + NADH + H+ (R08549, EC 1.2.1.105). Catalysed by dihydrolipoyl dehydrogenase: lpdA.
4-Aminobutanoate <=> Succinate semialdehyde. 4-Aminobutanoate + 2-Oxoglutarate <=> Succinate semialdehyde + L-Glutamate (R01648, EC 2.6.1.19). Catalysed by 4-aminobutyrate aminotransferase: RWV98_15125.
L-Glutamate <=> L-Glutamyl-tRNA(Glu). tRNA(Glu) + L-Glutamate + ATP <=> L-Glutamyl-tRNA(Glu) + Diphosphate + AMP (R05578, EC 6.1.1.17). Catalysed by glutamyl-tRNA synthetase: gluQRS (RWV98_06245).
L-Glutamyl-tRNA(Glu) <=> (S)-4-Amino-5-oxopentanoate. L-Glutamyl-tRNA(Glu) + NADPH + H+ <=> (S)-4-Amino-5-oxopentanoate + tRNA(Glu) + NADP+ (R04109, EC 1.2.1.70). Catalysed by glutamyl-tRNA reductase: RWV98_07570.
(S)-4-Amino-5-oxopentanoate <=> 5-Aminolevulinate. 5-Aminolevulinate <=> (S)-4-Amino-5-oxopentanoate (R02272, EC 5.4.3.8). Catalysed by glutamate-1-semialdehyde 2,1-aminomutase: RWV98_04275, hemL (RWV98_07605), RWV98_10405, RWV98_15370, RWV98_16975.
5-Aminolevulinate <=> Porphobilinogen. 2 5-Aminolevulinate <=> Porphobilinogen + 2 H2O (R00036, EC 4.2.1.24). Catalysed by porphobilinogen synthase: hemB (RWV98_07600).
Porphobilinogen <=> Hydroxymethylbilane. 4 Porphobilinogen + H2O <=> Hydroxymethylbilane + 4 Ammonia (R00084, EC 2.5.1.61). Catalysed by hydroxymethylbilane synthase: hemC (RWV98_07590).
Hydroxymethylbilane <=> Uroporphyrinogen III. Hydroxymethylbilane <=> Uroporphyrinogen III + H2O (R03165, EC 4.2.1.75). Catalysed by uroporphyrinogen III methyltransferase / synthase: cobA (RWV98_07595).
Uroporphyrinogen III <=> Precorrin 2. 2 S-Adenosyl-L-methionine + Uroporphyrinogen III <=> 2 S-Adenosyl-L-homocysteine + Precorrin 2 (R03194, EC 2.1.1.107). Catalysed by uroporphyrinogen III methyltransferase / synthase: cobA.
Isocitrate <=> 2-Oxoglutarate. Isocitrate + NAD+ <=> 2-Oxoglutarate + CO2 + NADH + H+ (R00709, EC 1.1.1.41). Catalysed by isocitrate dehydrogenase (NAD+): RWV98_10925.
3-Phospho-D-glycerate <=> 3-Phosphonooxypyruvate. 3-Phospho-D-glycerate + NAD+ <=> 3-Phosphonooxypyruvate + NADH + H+ (R01513, EC 1.1.1.95). Catalysed by D-3-phosphoglycerate dehydrogenase / 2-oxoglutarate reductase: RWV98_01050, RWV98_07410, RWV98_10425, RWV98_16890.
Glycerone phosphate <=> Methylglyoxal. Glycerone phosphate <=> Methylglyoxal + Orthophosphate (R01016, EC 4.2.3.3). Catalysed by methylglyoxal synthase: RWV98_08390.
D-Fructose 6-phosphate <=> D-Erythrose 4-phosphate. D-Fructose 6-phosphate + Orthophosphate <=> Acetyl phosphate + D-Erythrose 4-phosphate + H2O (R00761, EC 4.1.2.22). Catalysed by xylulose-5-phosphate/fructose-6-phosphate phosphoketolase: RWV98_05065.
D-Fructose 6-phosphate <=> D-Fructose 1,6-bisphosphate. Diphosphate + D-Fructose 6-phosphate <=> Orthophosphate + D-Fructose 1,6-bisphosphate (R00764, EC 2.7.1.90). Catalysed by ATP-dependent phosphofructokinase / diphosphate-dependent phosphofructokinase: RWV98_04325, RWV98_12870, RWV98_18480.
D-Ribose 5-phosphate <=> 5-Phospho-alpha-D-ribose 1-diphosphate. ATP + D-Ribose 5-phosphate <=> AMP + 5-Phospho-alpha-D-ribose 1-diphosphate (R01049, EC 2.7.6.1). Catalysed by ribose-phosphate pyrophosphokinase: RWV98_16470.
Glutaconyl-1-CoA <=> Crotonoyl-CoA. Glutaconyl-1-CoA <=> Crotonoyl-CoA + CO2 (R03028, EC 1.3.8.6, 7.2.4.5). Catalysed by carboxybiotin decarboxylase: RWV98_01635, RWV98_06090; glutaconyl-CoA/methylmalonyl-CoA decarboxylase subunit gamma: RWV98_06085.
D-Lysine <=> 6-Amino-2-oxohexanoate. D-Lysine + 2-Oxo acid <=> 6-Amino-2-oxohexanoate + D-Amino acid (R02851, EC 2.6.1.21). Catalysed by D-alanine transaminase: RWV98_08180.
L-Serine <=> O-Acetyl-L-serine. L-Serine + Acetyl-CoA <=> O-Acetyl-L-serine + CoA (R00586, EC 2.3.1.30). Catalysed by serine O-acetyltransferase: epsC (RWV98_18205).
Hydrogen sulfide + O-Acetyl-L-serine <=> Acetate + L-Cysteine. O-Acetyl-L-serine + Hydrogen sulfide <=> L-Cysteine + Acetate (R00897, EC 2.5.1.47). Catalysed by cysteine synthase: cysK (RWV98_06230), cysK (RWV98_07925).
L-Serine <=> 5,10-Methylenetetrahydromethanopterin. L-Serine + 5,6,7,8-Tetrahydromethanopterin <=> 5,10-Methylenetetrahydromethanopterin + Glycine + H2O (R09099, EC 2.1.2.1). Catalysed by glycine hydroxymethyltransferase: glyA.
2-Phospho-D-glycerate <=> 3-Phospho-D-glycerate (R01518, EC 5.4.2.12). Catalysed by 2,3-bisphosphoglycerate-independent phosphoglycerate mutase: gpmI (RWV98_03525).
alpha-D-Glucose 6-phosphate <=> beta-D-Fructose 6-phosphate (R02740, EC 5.3.1.9). Catalysed by glucose-6-phosphate isomerase: RWV98_11015.
Methylitaconate <=> 2,3-Dimethylmaleate (R03070, EC 5.3.3.6). Catalysed by methylitaconate Delta-isomerase: RWV98_05420.
Methylamine <=> N-Methyl-L-glutamate. Methylamine + L-Glutamate <=> Ammonia + N-Methyl-L-glutamate (R01586, EC 2.1.1.21). Catalysed by methylamine---glutamate N-methyltransferase subunit C: RWV98_07990.
2-Dehydro-3-deoxy-D-gluconate <=> (4S)-4,6-Dihydroxy-2,5-dioxohexanoate. 2-Dehydro-3-deoxy-D-gluconate + NAD+ <=> (4S)-4,6-Dihydroxy-2,5-dioxohexanoate + NADH + H+ (R01542, EC 1.1.1.127). Catalysed by 2-dehydro-3-deoxy-D-gluconate 5-dehydrogenase: RWV98_11660.
L-Aspartate 4-semialdehyde <=> (2S,4S)-4-Hydroxy-2,3,4,5-tetrahydrodipicolinate. L-Aspartate 4-semialdehyde + Pyruvate <=> (2S,4S)-4-Hydroxy-2,3,4,5-tetrahydrodipicolinate + H2O (R10147, EC 4.3.3.7). Catalysed by 4-hydroxy-tetrahydrodipicolinate synthase: RWV98_07400, dapA (RWV98_09905).
Ammonia <=> L-Glutamine. ATP + L-Glutamate + Ammonia <=> ADP + Orthophosphate + L-Glutamine (R00253, EC 6.3.1.2). Catalysed by glutamine synthetase: RWV98_13250, RWV98_13270.
Acrylic acid <=> Propenoyl-CoA. Acetyl-CoA + Acrylic acid <=> Acetate + Propenoyl-CoA (R05509, EC 2.8.3.12). Catalysed by glutaconate CoA-transferase, subunit A: RWV98_11965, RWV98_11985; glutaconate CoA-transferase, subunit B: RWV98_11960, RWV98_11980.
Acrylic acid <=> Acrylamide. Acrylic acid + Ammonia <=> Acrylamide + H2O (R05551, EC 3.5.1.4). Catalysed by amidase: RWV98_10370.
3'-Phosphoadenylyl sulfate <=> Adenylyl sulfate. 3'-Phosphoadenylyl sulfate + H2O <=> Adenylyl sulfate + Orthophosphate (R00508, EC 3.1.3.7). Catalysed by bifunctional oligoribonuclease and PAP phosphatase NrnA: RWV98_03455.
UDP-glucose <=> UDP-glucuronate. UDP-glucose + H2O + 2 NAD+ <=> UDP-glucuronate + 2 NADH + 2 H+ (R00286, EC 1.1.1.22). Catalysed by UDPglucose 6-dehydrogenase: RWV98_12500.
D-Fructose <=> D-Fructose 1-phosphate. ATP + D-Fructose <=> ADP + D-Fructose 1-phosphate (R00866, EC 2.7.1.3). Catalysed by ketohexokinase: RWV98_11285.
D-Fructose 1-phosphate <=> Glycerone phosphate. D-Fructose 1-phosphate <=> Glycerone phosphate + D-Glyceraldehyde (R02568, EC 4.1.2.13). Catalysed by fructose-bisphosphate aldolase, class II: RWV98_11445, RWV98_12585, fba.
alpha-D-Glucose <=> beta-D-Glucose (R01602, EC 5.1.3.3). Catalysed by aldose 1-epimerase: RWV98_17070.
beta-D-Glucose <=> beta-D-Glucose 6-phosphate. ATP + beta-D-Glucose <=> ADP + beta-D-Glucose 6-phosphate (R01600, EC 2.7.1.2). Catalysed by glucokinase: RWV98_13405.
alpha-D-Glucose <=> alpha-D-Glucose 6-phosphate. ATP + alpha-D-Glucose <=> ADP + alpha-D-Glucose 6-phosphate (R01786, EC 2.7.1.2). Catalysed by glucokinase: RWV98_13405.
D-Glucose 1-phosphate <=> alpha-D-Glucose 6-phosphate (R00959, EC 5.4.2.2). Catalysed by phosphoglucomutase: RWV98_19150.
Butanoyl-CoA <=> Crotonoyl-CoA. Butanoyl-CoA + FAD <=> FADH2 + Crotonoyl-CoA (R01175, EC 1.3.8.1). Catalysed by butyryl-CoA dehydrogenase: RWV98_02565, RWV98_05280, RWV98_17925.
myo-Inositol <=> 2,4,6/3,5-Pentahydroxycyclohexanone. myo-Inositol + NAD+ <=> 2,4,6/3,5-Pentahydroxycyclohexanone + NADH + H+ (R01183, EC 1.1.1.18). Catalysed by myo-inositol 2-dehydrogenase / D-chiro-inositol 1-dehydrogenase: iolG (RWV98_00910), RWV98_01160, RWV98_01700, RWV98_03950, iolG (RWV98_05105), iolG (RWV98_06265), RWV98_06525, RWV98_06860, RWV98_11455, iolG (RWV98_11795), RWV98_11885, RWV98_13720, RWV98_13725, RWV98_14890, iolG (RWV98_16750), RWV98_18175.
2,4,6/3,5-Pentahydroxycyclohexanone <=> 3D-3,5/4-Trihydroxycyclohexane-1,2-dione. 2,4,6/3,5-Pentahydroxycyclohexanone <=> 3D-3,5/4-Trihydroxycyclohexane-1,2-dione + H2O (R02782, EC 4.2.1.44). Catalysed by inosose dehydratase: iolE (RWV98_01000), iolE (RWV98_01575), iolE (RWV98_03935), RWV98_06300, RWV98_06520, iolE (RWV98_07430), iolE (RWV98_08580), RWV98_11295, iolE (RWV98_11435), iolE (RWV98_13730), RWV98_16245.
3D-3,5/4-Trihydroxycyclohexane-1,2-dione <=> 5-Deoxy-D-glucuronate. 3D-3,5/4-Trihydroxycyclohexane-1,2-dione + H2O <=> 5-Deoxy-D-glucuronate (R08603, EC 3.7.1.22). Catalysed by 3D-(3,5/4)-trihydroxycyclohexane-1,2-dione acylhydrolase (decyclizing): iolD (RWV98_08520), iolD (RWV98_11440).
5-Deoxy-D-glucuronate <=> 2-Deoxy-5-keto-D-gluconic acid (R08503, EC 5.3.1.30). Catalysed by 5-deoxy-glucuronate isomerase: RWV98_08525, RWV98_10275, RWV98_11425, RWV98_11430, RWV98_16555, RWV98_17335.
2-Deoxy-5-keto-D-gluconic acid <=> 2-Deoxy-5-keto-D-gluconic acid 6-phosphate. 2-Deoxy-5-keto-D-gluconic acid + ATP <=> 2-Deoxy-5-keto-D-gluconic acid 6-phosphate + ADP (R05661, EC 2.7.1.92). Catalysed by 5-dehydro-2-deoxygluconokinase: iolC (RWV98_11450).
L-Homoserine <=> O-Phospho-L-homoserine. ATP + L-Homoserine <=> ADP + O-Phospho-L-homoserine (R01771, EC 2.7.1.39). Catalysed by homoserine kinase: thrB (RWV98_13315).
O-Phospho-L-homoserine <=> L-Threonine. O-Phospho-L-homoserine + H2O <=> L-Threonine + Orthophosphate (R01466, EC 4.2.3.1). Catalysed by threonine synthase: thrC (RWV98_13625).
L-Threonine <=> Glycine. L-Threonine <=> Glycine + Acetaldehyde (R00751, EC 4.1.2.48). Catalysed by threonine aldolase: RWV98_02340.
L-Homoserine <=> L-Aspartate 4-semialdehyde. L-Homoserine + NAD+ <=> L-Aspartate 4-semialdehyde + NADH + H+ (R01773, EC 1.1.1.3). Catalysed by homoserine dehydrogenase: RWV98_13320.
L-Homoserine <=> L-Aspartate 4-semialdehyde. L-Homoserine + NADP+ <=> L-Aspartate 4-semialdehyde + NADPH + H+ (R01775, EC 1.1.1.3). Catalysed by homoserine dehydrogenase: RWV98_13320.
L-Homoserine <=> O-Succinyl-L-homoserine. Succinyl-CoA + L-Homoserine <=> CoA + O-Succinyl-L-homoserine (R01777, EC 2.3.1.46). Catalysed by homoserine O-succinyltransferase/O-acetyltransferase: metA (RWV98_10910).
(S)-Lactate <=> Pyruvate. (S)-Lactate + NAD+ <=> Pyruvate + NADH + H+ (R00703, EC 1.1.1.27). Catalysed by L-lactate dehydrogenase: RWV98_12955.
D-Mannonate <=> D-Fructuronate. D-Mannonate + NAD+ <=> D-Fructuronate + NADH + H+ (R02454, EC 1.1.1.57). Catalysed by fructuronate reductase: RWV98_09245.
N-Succinyl-LL-2,6-diaminoheptanedioate <=> LL-2,6-Diaminoheptanedioate. N-Succinyl-LL-2,6-diaminoheptanedioate + H2O <=> Succinate + LL-2,6-Diaminoheptanedioate (R02734, EC 3.5.1.18). Catalysed by succinyl-diaminopimelate desuccinylase: pepV (RWV98_07945).
LL-2,6-Diaminoheptanedioate <=> meso-2,6-Diaminoheptanedioate (R02735, EC 5.1.1.7). Catalysed by diaminopimelate epimerase: dapF (RWV98_13280).
meso-2,6-Diaminoheptanedioate <=> L-Lysine. meso-2,6-Diaminoheptanedioate <=> L-Lysine + CO2 (R00451, EC 4.1.1.20). Catalysed by diaminopimelate decarboxylase: RWV98_07970.
2-Carboxy-2,5-dihydro-5-oxofuran-2-acetate <=> 2-Oxo-2,3-dihydrofuran-5-acetate. 2-Carboxy-2,5-dihydro-5-oxofuran-2-acetate <=> 2-Oxo-2,3-dihydrofuran-5-acetate + CO2 (R03470, EC 4.1.1.44). Catalysed by 4-carboxymuconolactone decarboxylase: RWV98_13755.
D-Allose 6-phosphate <=> D-Allulose 6-phosphate (R09030, EC 5.3.1.6). Catalysed by ribose 5-phosphate isomerase B: rpiB.
3-Hydroxy-3-(4-methylpent-3-en-1-yl)glutaryl-CoA <=> 7-Methyl-3-oxo-6-octenoyl-CoA. 3-Hydroxy-3-(4-methylpent-3-en-1-yl)glutaryl-CoA <=> 7-Methyl-3-oxo-6-octenoyl-CoA + Acetate (R08090, EC 4.1.3.4). Catalysed by hydroxymethylglutaryl-CoA lyase: RWV98_05405.
2-Aminoethylphosphonate <=> Phosphonoacetaldehyde. 2-Aminoethylphosphonate + Pyruvate <=> Phosphonoacetaldehyde + L-Alanine (R04152, EC 2.6.1.37). Catalysed by 2-aminoethylphosphonate-pyruvate transaminase: phnW (RWV98_08485).
O-Phospho-L-serine <=> 3-Phosphonooxypyruvate. O-Phospho-L-serine + 2-Oxoglutarate <=> 3-Phosphonooxypyruvate + L-Glutamate (R04173, EC 2.6.1.52). Catalysed by phosphoserine aminotransferase: serC (RWV98_01055).
2,3,4,5-Tetrahydrodipicolinate <=> (2S,4S)-4-Hydroxy-2,3,4,5-tetrahydrodipicolinate. 2,3,4,5-Tetrahydrodipicolinate + NAD+ + H2O <=> (2S,4S)-4-Hydroxy-2,3,4,5-tetrahydrodipicolinate + NADH + H+ (R04198, EC 1.17.1.8). Catalysed by 4-hydroxy-tetrahydrodipicolinate reductase: dapB (RWV98_09900).
2,3,4,5-Tetrahydrodipicolinate <=> (2S,4S)-4-Hydroxy-2,3,4,5-tetrahydrodipicolinate. 2,3,4,5-Tetrahydrodipicolinate + NADP+ + H2O <=> (2S,4S)-4-Hydroxy-2,3,4,5-tetrahydrodipicolinate + NADPH + H+ (R04199, EC 1.17.1.8). Catalysed by 4-hydroxy-tetrahydrodipicolinate reductase: dapB.
N-Succinyl-LL-2,6-diaminoheptanedioate <=> N-Succinyl-2-L-amino-6-oxoheptanedioate. N-Succinyl-LL-2,6-diaminoheptanedioate + 2-Oxoglutarate <=> N-Succinyl-2-L-amino-6-oxoheptanedioate + L-Glutamate (R04475, EC 2.6.1.17). Catalysed by acetylornithine/N-succinyldiaminopimelate aminotransferase: RWV98_07745.
Chloroacetaldehyde <=> Chloroacetic acid. Chloroacetaldehyde + NAD+ + H2O <=> Chloroacetic acid + NADH + H+ (R05286, EC 1.2.1.3). Catalysed by aldehyde dehydrogenase (NAD+): RWV98_04200.
trans-3-Chloroallyl aldehyde <=> trans-3-Chloroacrylic acid. trans-3-Chloroallyl aldehyde + H2O <=> trans-3-Chloroacrylic acid + 2 H+ (R05237, EC 1.2.1.3). Catalysed by aldehyde dehydrogenase (NAD+): RWV98_04200.
cis-3-Chloroallyl aldehyde <=> cis-3-Chloroacrylic acid. cis-3-Chloroallyl aldehyde + H2O <=> cis-3-Chloroacrylic acid + 2 H+ (R05238, EC 1.2.1.3). Catalysed by aldehyde dehydrogenase (NAD+): RWV98_04200.
Phenylpropanoate <=> trans-Cinnamate. Phenylpropanoate + NAD+ <=> trans-Cinnamate + NADH + H+ (R02252, EC 1.3.1.31). Catalysed by 2-enoate reductase: RWV98_05470.
Lactoyl-CoA <=> (S)-Lactate. Lactoyl-CoA + Acetate <=> (S)-Lactate + Acetyl-CoA (R05508, EC 2.8.3.1). Catalysed by propionate CoA-transferase: RWV98_06145.
2-Phenylacetamide <=> Phenylacetic acid. 2-Phenylacetamide + H2O <=> Phenylacetic acid + Ammonia (R02540, EC 3.5.1.4). Catalysed by amidase: RWV98_10370.
Benzamide <=> Benzoate. Benzamide + H2O <=> Benzoate + Ammonia (R05590, EC 3.5.1.4). Catalysed by amidase: RWV98_10370.
1D-chiro-Inositol <=> 1-Keto-D-chiro-inositol. 1D-chiro-Inositol + NAD+ <=> 1-Keto-D-chiro-inositol + NADH + H+ (R09951, EC 1.1.1.369). Catalysed by myo-inositol 2-dehydrogenase / D-chiro-inositol 1-dehydrogenase: iolG, RWV98_01160, RWV98_01700, RWV98_03950, RWV98_06525, RWV98_06860, RWV98_11455, RWV98_11885, RWV98_13720, RWV98_13725, RWV98_14890, RWV98_18175.
1-Keto-D-chiro-inositol <=> 2,4,6/3,5-Pentahydroxycyclohexanone (R09952, EC 5.3.99.11). Catalysed by 2-keto-myo-inositol isomerase: RWV98_00970, RWV98_01695, RWV98_05100, RWV98_07810, RWV98_13140, RWV98_16950.

Modules complete in this genome
Pentose phosphate pathway, oxidative phase, glucose-6P => ribulose-5P (M00006)
Phosphate acetyltransferase-acetate kinase pathway, acetyl-CoA => acetate (M00579)
